De Novo Triacylglycerol Biosynthesis TG(22:1(13Z)/22:5(7Z,10Z,13Z,16Z,19Z)/24:0) (SMP0092333, PW093354)

Organism: Rattus norvegicus
Category: Metabolic

Description
A triglyceride (TG, triacylglycerol, TAG, or triacylglyceride) is an ester derived from glycerol and three fatty acids. Triglycerides are the main constituents of body fat in humans and other animals, as well as vegetable fat. They are also present in the blood to enable the bidirectional transference of adipose fat and blood glucose from the liver, and are a major component of human skin oils (Wikipedia). De novo biosynthesis of triglycerides is also known as the phosphatidic acid pathway, and it is mainly associated with the liver and adipose tissue. All membrane-localized enzymes are coloured dark green in the image. First, dihydroxyacetone phosphate (or glycerone phosphate) from glycolysis is used by the cytosolic enzyme glycerol-3-phosphate dehydrogenase [NAD(+)] to synthesize sn-glycerol 3-phosphate. Second, the mitochondrial outer membrane enzyme glycerol-3-phosphate acyltransferase esterifies an acyl-group to the sn-1 position of sn-glycerol 3-phosphate to form 1-acyl-sn-glycerol 3-phosphate (lysophosphatidic acid or LPA). The next three steps are localized to the endoplasmic reticulum membrane. The enzyme 1-acyl-sn-glycerol-3-phosphate acyltransferase converts LPA into phosphatidic acid (1,2-diacyl-sn-glycerol 3-phosphate) by esterifying an acyl-group to the sn-2 position of the glycerol backbone. Next, magnesium-dependent phosphatidate phosphatase catalyzes the conversion of phosphatidic acid into diacylglycerol. Last, the enzyme diacylglycerol O-acyltransferase synthesizes triacylglycerol from diacylglycerol and a fatty acyl-CoA.

Reactions and transport
1. NADH + Dihydroxyacetone phosphate + Hydrogen Ion => NAD + Glycerol 3-phosphate; enzyme: Glycerol-3-phosphate dehydrogenase [NAD(+)], cytoplasmic (Gpd1l)
2. Glycerol 3-phosphate + Erucoyl-CoA => Coenzyme A + LPA(22:1(13Z)/0:0); enzyme: Glycerol-3-phosphate acyltransferase 2, mitochondrial (Gpat2)
3. Transport: LPA(22:1(13Z)/0:0) [Mitochondrial Outer Membrane] => LPA(22:1(13Z)/0:0) [Endoplasmic Reticulum Membrane]
4. Clupanodonoyl-CoA + LPA(22:1(13Z)/0:0) => Coenzyme A + PA(22:1(13Z)/22:5(7Z,10Z,13Z,16Z,19Z)); enzyme: 1-acylglycerol-3-phosphate O-acyltransferase 1
5. Water + PA(22:1(13Z)/22:5(7Z,10Z,13Z,16Z,19Z)) => DG(22:1(13Z)/22:5(7Z,10Z,13Z,16Z,19Z)/0:0) + Phosphate; enzyme: Lipin 2
6. Tetracosanoyl-CoA + DG(22:1(13Z)/22:5(7Z,10Z,13Z,16Z,19Z)/0:0) => Coenzyme A + TG(22:1(13Z)/22:5(7Z,10Z,13Z,16Z,19Z)/24:0); enzyme: Diacylglycerol O-acyltransferase (Dgat1)

Linked pathways
Glycolysis via Dihydroxyacetone phosphate

Proteins
Glycerol-3-phosphate dehydrogenase [NAD(+)] (Gpd1l, D3ZAP9); Glycerol-3-phosphate acyltransferase 2, mitochondrial (Gpat2, D3ZI76); 1-acylglycerol-3-phosphate O-acyltransferase 1; Lipin 2; Diacylglycerol O-acyltransferase 1 (Dgat1, Q9ERM3)

Metabolites
Clupanodonoyl-CoA; Coenzyme A; DG(22:1(13Z)/22:5(7Z,10Z,13Z,16Z,19Z)/0:0); Dihydroxyacetone phosphate; Erucoyl-CoA; Glycerol 3-phosphate; Hydrogen Ion; LPA(22:1(13Z)/0:0); NAD; NADH; PA(22:1(13Z)/22:5(7Z,10Z,13Z,16Z,19Z)); Phosphate; TG(22:1(13Z)/22:5(7Z,10Z,13Z,16Z,19Z)/24:0); Tetracosanoyl-CoA; Water